Ubiquinone and other terpenoid-quinone biosynthesis in an organism or community that the file does not name
Subsystem of GFM_MEintmetabat6647_SEED_model (celawson87/reverseEcology), a genome-scale metabolic model of an organism or community that the file does not name. It holds 6 reactions and 10 genes.
The model file names no subsystems; reactions are grouped by the subsystem or pathway that their identifiers have in BiGG, VMH, KEGG or MetaCyc, so a group may be only a fragment of its pathway.

1. Chorismate hydroxymutase, EC 5.4.99.6
   Chorismate <-> Isochorismate  (cytosol_0)
   Genes: kb|g.236123.CDS.533

2. 2-succinyl-5-enolpyruvyl-6-hydroxy-3-cyclohexene-1-carboxylate, EC 2.2.1.9
   Isochorismate + H+ + 2-Oxoglutarate -> 2-Succinyl-5-enolpyruvyl-6-hydroxy-3-cyclohexene-1-carboxylate + CO2  (cytosol_0)
   Genes: kb|g.236123.CDS.538 or kb|g.236123.CDS.325

3. O-succinylbenzoate-CoA synthase, EC 4.2.1.-
   SHCHC -> Succinylbenzoate + H2O  (cytosol_0)
   Genes: kb|g.236123.CDS.324 or kb|g.236123.CDS.539 or kb|g.236123.CDS.267

4. O-Succinylbenzoate:CoA ligase (AMP-forming), EC 6.2.1.26
   Succinylbenzoate + H+ + ATP + CoA -> AMP + Succinylbenzoyl-CoA + PPi  (cytosol_0)
   Genes: kb|g.236123.CDS.322

5. rxn05024, EC 4.1.3.36
   H+ + Succinylbenzoyl-CoA -> H2O + 1,4-Dihydroxy-2-naphthoyl-CoA  (cytosol_0)
   Genes: kb|g.236123.CDS.540 or kb|g.236123.CDS.323

6. rxn03394, EC 1.14.13.-
   H+ + O2 + 2-Octaprenylphenol + NADPH -> NADP + H2O + 2-Octaprenyl-6-hydroxyphenol  (cytosol_0)
   Genes: kb|g.236123.CDS.331